Cardiolipin Biosynthesis CL(16:0/22:0/i-22:0/23:0) (SMP0282150)

Organism: Mus musculus
Category: Metabolite Pathway / Metabolic

Summary:
Cardiolipin (CL) is an important component of the inner mitochondrial membrane where it constitutes about 20% of the total lipid composition. It is essential for the optimal function of numerous enzymes that are involved in mitochondrial energy metabolism (Wikipedia). Cardiolipin biosynthesis occurs mainly in the mitochondria, but there also exists an alternative synthesis route for CDP-diacylglycerol that takes place in the endoplasmic reticulum. This second route may supplement this pathway. All membrane-localized enzymes are coloured dark green in the image. First, dihydroxyacetone phosphate (or glycerone phosphate) from glycolysis is used by the cytosolic enzyme glycerol-3-phosphate dehydrogenase [NAD(+)] to synthesize sn-glycerol 3-phosphate. Second, the mitochondrial outer membrane enzyme glycerol-3-phosphate acyltransferase esterifies an acyl-group to the sn-1 position of sn-glycerol 3-phosphate to form 1-acyl-sn-glycerol 3-phosphate (lysophosphatidic acid or LPA). Third, the enzyme 1-acyl-sn-glycerol-3-phosphate acyltransferase converts LPA into phosphatidic acid (PA or 1,2-diacyl-sn-glycerol 3-phosphate) by esterifying an acyl-group to the sn-2 position of the glycerol backbone. PA is then transferred to the inner mitochondrial membrane to continue cardiolipin synthesis. Fourth, magnesium-dependent phosphatidate cytidylyltransferase catalyzes the conversion of PA into CDP-diacylglycerol. Fifth, CDP-diacylglycerol--glycerol-3-phosphate 3-phosphatidyltransferase synthesizes phosphatidylglycerophosphate (PGP). Sixth, phosphatidylglycerophosphatase and protein-tyrosine phosphatase dephosphorylates PGP to form phosphatidylglycerol (PG). Last, cardiolipin synthase catalyzes the synthesis of cardiolipin by transferring a phosphatidyl group from a second CDP-diacylglycerol to PG. It requires a divalent metal cation cofactor.

References:
PMID 3027100, PMID 3755721, PMID 3015943, PMID 1721057, PMID 16682971, PMID 16141072